beta-Alanine metabolism in Comamonas kerstersii
Subsystem of 225992.5 (emmamglass/ProbioticsAndWomensHealth), a genome-scale metabolic model of Comamonas kerstersii. It holds 9 reactions and 19 genes.
The model file names no subsystems; reactions are grouped by the subsystem or pathway that their identifiers have in BiGG, VMH, KEGG or MetaCyc, so a group may be only a fragment of its pathway.
Identifiers like cke:B5M06_14100 are KEGG genes, often of other species, which seem to stand in for this genome's matching genes.

1. 3-Hydroxypropionyl-CoA hydro-lyase, EC 4.2.1.116, 4.2.1.17
   3-Hydroxypropanoyl-CoA <-> Acrylyl-CoA + H2O  (cytosol)
   Genes: cke:B5M06_14100 or atu:Atu3505 or cke:B5M06_08615 or dex:HWD60_13890 or ack:C380_15600

2. Propanoyl-Coa:(Acceptor) 2,3-Oxidoreductase, EC 1.3.99.3
   Acrylyl-CoA + FADH2 -> FAD + Propionyl-CoA  (cytosol)
   Genes: cke:B5M06_05520 or hdt:HYPDE_28608 or aol:S58_21410 or rpt:Rpal_0885 or cke:B5M06_11395 or fre:Franean1_4497

3. 3-Oxopropanoate:NAD+ oxidoreductase (decarboxylating,, EC 1.2.1.18, 1.2.1.27
   NAD + CoA + 3-Oxopropanoate <-> NADH + CO2 + Acetyl-CoA  (cytosol)
   Genes: cke:B5M06_14160 or cke:B5M06_09520

4. 3-Oxopropanoate:NADP+ oxidoreductase (decarboxylating,, EC 1.2.1.18
   NADP + CoA + 3-Oxopropanoate <-> NADPH + CO2 + Acetyl-CoA  (cytosol)
   Genes: cke:B5M06_14160 or cke:B5M06_09520

5. 3-aminopropanal:NAD+ oxidoreductase, EC 1.2.1.-, 1.2.1.19, 1.2.1.3
   3-Aminopropanal + H2O + NAD <-> NADH + 2 H+ + beta-Alanine  (cytosol)
   Genes: bxe:Bxe_A0172

6. Pantoate:Beta-Alanine Ligase (Amp-Forming), EC 6.3.2.1
   Pantoate + ATP + beta-Alanine -> PPi + AMP + 2 H+ + PAN  (cytosol)
   Genes: cke:B5M06_13840

7. Beta-Alanine--Pyruvate Aminotransferase, EC 2.6.1.18
   L-Alanine + 3-Oxopropanoate <-> Pyruvate + beta-Alanine  (cytosol)
   Genes: cke:B5M06_09515

8. L-Aspartate 1-Carboxy-Lyase (Beta-Alanine-Forming), EC 4.1.1.11, 4.1.1.15
   L-Aspartate + H+ -> beta-Alanine + CO2  (cytosol)
   Genes: cke:B5M06_13830 or cke:B5M06_08820

9. Malonyl-CoA Decarboxylase, EC 4.1.1.9
   H+ + Malonyl-CoA -> CO2 + Acetyl-CoA  (cytosol)
   Genes: sme:SMa0151